De Novo Triacylglycerol Biosynthesis TG(a-21:0/i-19:0/i-15:0) (SMP0162905)

Organism: Bos taurus
Category: Metabolite Pathway / Metabolic
Propagated by homology from SMP0038610

Description:
A triglyceride (TG, triacylglycerol, TAG, or triacylglyceride) is an ester derived from glycerol and three fatty acids. Triglycerides are the main constituents of body fat in humans and other animals, as well as vegetable fat. They are also present in the blood to enable the bidirectional transference of adipose fat and blood glucose from the liver, and are a major component of human skin oils. (Wikipedia) De novo biosynthesis of triglycerides is also known as the phosphatidic acid pathway, and it is mainly associated with the liver and adipose tissue. All membrane-localized enzymes are coloured dark green in the image. First, dihydroxyacetone phosphate (or glycerone phosphate) from glycolysis is used by the cytosolic enzyme glycerol-3-phosphate dehydrogenase [NAD(+)] to synthesize sn-glycerol 3-phosphate. Second, the mitochondrial outer membrane enzyme glycerol-3-phosphate acyltransferase esterifies an acyl-group to the sn-1 position of sn-glycerol 3-phosphate to form 1-acyl-sn-glycerol 3-phosphate (lysophosphatidic acid or LPA). The next three steps are localized to the endoplasmic reticulum membrane. The enzyme 1-acyl-sn-glycerol-3-phosphate acyltransferase converts LPA into phosphatidic acid (1,2-diacyl-sn-glycerol 3-phosphate) by esterifying an acyl-group to the sn-2 position of the glycerol backbone. Next, magnesium-dependent phosphatidate phosphatase catalyzes the conversion of phosphatidic acid into diacylglycerol. Last, the enzyme diacylglycerol O-acyltransferase synthesizes triacylglycerol from diacylglycerol and a fatty acyl-CoA.

Proteins:
Glycerol-3-phosphate dehydrogenase [NAD(+)], cytoplasmic (GPD1, Q5EA88)

Metabolites:
Anteisoheneicosanoyl-CoA; Coenzyme A; DG(a-21:0/i-19:0/0:0); Dihydroxyacetone phosphate; Glycerol 3-phosphate; Hydrogen Ion; Isononadecanoyl-CoA; Isopentadecanoyl-CoA; LysoPA(a-21:0/0:0); NAD; NADH; PA(a-21:0/i-19:0); Phosphate; TG(a-21:0/i-19:0/i-15:0); Water

Reactions among these elements:
1. Dihydroxyacetone phosphate + NADH => Glycerol 3-phosphate + NAD; enzyme: Glycerol-3-phosphate dehydrogenase [NAD(+)], cytoplasmic (GPD1)
2. Anteisoheneicosanoyl-CoA + Glycerol 3-phosphate => Coenzyme A + LysoPA(a-21:0/0:0); enzyme: Glycerol-3-phosphate acyltransferase (GNPAT)
3. LysoPA(a-21:0/0:0) + Isononadecanoyl-CoA => Coenzyme A + PA(a-21:0/i-19:0); enzyme: 1-Acyl-sn-glycerol-3-phosphate acyltransferase (AGPAT1)
4. PA(a-21:0/i-19:0) + Water => DG(a-21:0/i-19:0/0:0) + Phosphate; enzyme: Phosphatidate phosphatase
5. DG(a-21:0/i-19:0/0:0) + Isopentadecanoyl-CoA => TG(a-21:0/i-19:0/i-15:0) + Coenzyme A; enzyme: Diacylglycerol O-acyltransferase

References:
PMID 16305752, PMID 16276094, PMID 11860120, PMID 19393038, PMID 11827942, PMID 12077321